iCN718 strain model 470.3362: Nicotinate and nicotinamide metabolism
Organism: Acinetobacter baumannii strain 470.3362
18 reactions and 16 genes.

1. L-aspartate oxidase, EC 1.5.99
   L-Aspartate + Fumarate → H+ + Iminoaspartate + Succinate  (cytosol)
   Genes: ABAYE0935

2. Quinolinate synthase, EC 2.5.1.72
   Dihydroxyacetone phosphate + Iminoaspartate → 2 H2O + Phosphate + Quinolinate  (cytosol)
   Genes: ABAYE3104

3. Nicotinate-nucleotide diphosphorylase (carboxylating), EC 2.4.2.19
   2 H+ + 5-Phospho-alpha-D-ribose 1-diphosphate + Quinolinate → CO2 + Nicotinate D-ribonucleotide + Diphosphate  (cytosol)
   Genes: ABAYE3823

4. 5'-nucleotidase, EC 3.1.3.-, 3.1.3.5
   H2O + Nicotinate D-ribonucleotide → Nicotinate D-ribonucleoside + Phosphate  (cytosol)
   Genes: ABAYE1047 or ABAYE1886

5. NAPRTase (rev), EC 2.4.2.11
   Nicotinate D-ribonucleotide + Diphosphate → H+ + Nicotinate + 5-Phospho-alpha-D-ribose 1-diphosphate  (cytosol)
   Genes: ABAYE0102

6. Nicotinate-nucleotide adenylyltransferase, EC 2.7.7.1, 2.7.7.18
   ATP C10H12N5O13P3 + H+ + Nicotinate D-ribonucleotide → Deamino-NAD+ + Diphosphate  (cytosol)
   Genes: ABAYE0916 or ABAYE0916

7. Nicotinate-mononucleotide adenylyltransferase, EC 6.3.5.1
   ATP C10H12N5O13P3 + Deamino-NAD+ + L-Glutamine + H2O → AMP C10H12N5O7P + L-Glutamate + H+ + Nicotinamide adenine dinucleotide + Diphosphate  (cytosol)
   Genes: ABAYE2955

8. Deamino-NAD+ nucleotidohydrolase, EC 3.6.1.22, 3.6.1.9
   Deamino-NAD+ + H2O ⇌ AMP C10H12N5O7P + 2 H+ + Nicotinate D-ribonucleotide  (cytosol)
   Genes: ABAYE2666

9. L-aspartate oxidase, EC 1.4.1.21
   L-Aspartate + Nicotinamide adenine dinucleotide ⇌ 2 H+ + Iminoaspartate + Nicotinamide adenine dinucleotide - reduced  (cytosol)
   Genes: ABAYE2838

10. L-aspartate oxidase, EC 1.4.1.21
   L-Aspartate + Nicotinamide adenine dinucleotide phosphate ⇌ 2 H+ + Iminoaspartate + Nicotinamide adenine dinucleotide phosphate - reduced  (cytosol)
   Genes: ABAYE2838

11. L-aspartate oxidase, EC 1.4.3.16
   L-Aspartate + O2 → Hydrogen peroxide + H+ + Iminoaspartate  (cytosol)
   Genes: ABAYE0935

12. Nicotinamidase, EC 3.5.1.19
   H2O + Nicotinamide → Nicotinate + Ammonium  (cytosol)
   Genes: ABAYE0059

13. NAD kinase, EC 2.7.1.23
   ATP C10H12N5O13P3 + Nicotinamide adenine dinucleotide → ADP C10H12N5O10P2 + H+ + Nicotinamide adenine dinucleotide phosphate  (cytosol)
   Genes: ABAYE1199

14. NAD(P) transhydrogenase, EC 1.6.1.1
   2 H+ [extracellular space] + Nicotinamide adenine dinucleotide - reduced [cytosol] + Nicotinamide adenine dinucleotide phosphate [cytosol] → 2 H+ [cytosol] + Nicotinamide adenine dinucleotide [cytosol] + Nicotinamide adenine dinucleotide phosphate - reduced [cytosol]
   Genes: ABAYE1147

15. NAD diphosphatase, EC 3.6.1.22, 3.6.1.9
   H2O + Nicotinamide adenine dinucleotide → AMP C10H12N5O7P + 2 H+ + NMN C11H14N2O8P  (cytosol)
   Genes: ABAYE2666

16. Nicotinamide ribonucleotide phosphohydrolase, EC 3.1.3.-, 3.1.3.5
   H2O + NMN C11H14N2O8P → Phosphate + N Ribosylnicotinamide C11H15N2O5  (cytosol)
   Genes: ABAYE1047 or ABAYE1886

17. Nicotinamide-nucleotide adenylyltransferase, EC 2.7.7.1, 2.7.7.18
   ATP C10H12N5O13P3 + H+ + NMN C11H14N2O8P → Nicotinamide adenine dinucleotide + Diphosphate  (cytosol)
   Genes: ABAYE0916 or ABAYE0916

18. THD1
   Nicotinamide adenine dinucleotide - reduced + Nicotinamide adenine dinucleotide phosphate → H+ + Nicotinamide adenine dinucleotide + Nicotinamide adenine dinucleotide phosphate - reduced  (cytosol)
   Genes: ABAYE3191 and ABAYE3192 and ABAYE3193 Closed in the default model.

Genes: ABAYE0935, ABAYE3104, ABAYE3823, ABAYE1047, ABAYE1886, ABAYE0102, ABAYE0916, ABAYE2955, ABAYE0059, ABAYE1199, ABAYE1147, ABAYE2838, ABAYE2666, ABAYE3191, ABAYE3192, ABAYE3193